# Alanine, aspartate and glutamate metabolism - Lactobacillus delbrueckii subsp. bulgaricus 2038
KEGG pathway ldl00250
Organism: Lactobacillus delbrueckii subsp. bulgaricus 2038 (Prokaryotes > Bacteria > Bacilli > Lactobacillus)
Derived from the reference map by orthology, which does not show that the pathway is active here.
Class: Metabolism > Amino acid metabolism

## Reactions
  L-Glutamate => L-Glutamine. ATP + L-Glutamate + Ammonia <=> ADP + Orthophosphate + L-Glutamine (R00253, EC 6.3.1.2). Catalysed by glutamine synthetase: LBU_1261.
  L-Glutamine => Ammonia + L-Glutamate. L-Glutamine + H2O <=> L-Glutamate + Ammonia (R00256, EC 3.5.1.2, 6.3.5.5). Catalysed by carbamoyl-phosphate synthase large subunit: LBU_0873, LBU_0908, LBU_0959, LBU_1725; carbamoyl-phosphate synthase small subunit: LBU_0872, LBU_0909, LBU_0958, LBU_1726; phosphoribosylformylglycinamidine synthase subunit PurQ / glutaminase: LBU_1238.
  L-Glutamine => Carbamoyl phosphate. 2 ATP + L-Glutamine + HCO3- + H2O <=> 2 ADP + Orthophosphate + L-Glutamate + Carbamoyl phosphate (R00575, EC 6.3.5.5). Catalysed by carbamoyl-phosphate synthase large subunit: LBU_0873, LBU_0908, LBU_0959, LBU_1725; carbamoyl-phosphate synthase small subunit: LBU_0872, LBU_0909, LBU_0958, LBU_1726.
  L-Glutamine => D-Glucosamine 6-phosphate. L-Glutamine + D-Fructose 6-phosphate <=> L-Glutamate + D-Glucosamine 6-phosphate (R00768, EC 2.6.1.16). Catalysed by glutamine---fructose-6-phosphate transaminase (isomerizing): LBU_0408.
  L-Glutamine => 5-Phosphoribosylamine. 5-Phosphoribosylamine + Diphosphate + L-Glutamate <=> L-Glutamine + 5-Phospho-alpha-D-ribose 1-diphosphate + H2O (R01072, EC 2.4.2.14). Catalysed by amidophosphoribosyltransferase: LBU_1236.
  L-Aspartate => L-Asparagine. ATP + L-Aspartate + Ammonia <=> AMP + Diphosphate + L-Asparagine (R00483, EC 6.3.1.1). Catalysed by aspartate--ammonia ligase: LBU_1019.
  L-Asparagine => L-Aspartate. L-Asparagine + H2O <=> L-Aspartate + Ammonia (R00485, EC 3.5.1.1). Catalysed by L-asparaginase: LBU_0251.
  L-Aspartate => Fumarate. L-Aspartate <=> Fumarate + Ammonia (R00490, EC 4.3.1.1). Catalysed by aspartate ammonia-lyase: LBU_1492.
  L-Aspartate <=> D-Aspartate (R00491, EC 5.1.1.13). Catalysed by aspartate racemase: LBU_1660.
  L-Aspartate <=> L-Asparagine. ATP + L-Aspartate + L-Glutamine + H2O <=> AMP + Diphosphate + L-Asparagine + L-Glutamate (R00578, EC 6.3.5.4). Catalysed by asparagine synthase (glutamine-hydrolysing): LBU_0163, LBU_0807.
  L-Aspartate => N6-(1,2-Dicarboxyethyl)-AMP. GTP + IMP + L-Aspartate <=> GDP + Orthophosphate + N6-(1,2-Dicarboxyethyl)-AMP (R01135, EC 6.3.4.4). Catalysed by adenylosuccinate synthase: LBU_0227.
  N6-(1,2-Dicarboxyethyl)-AMP => Fumarate. N6-(1,2-Dicarboxyethyl)-AMP <=> Fumarate + AMP (R01083, EC 4.3.2.2). Catalysed by adenylosuccinate lyase: LBU_1241.
  L-Aspartate => N-Carbamoyl-L-aspartate. Carbamoyl phosphate + L-Aspartate <=> Orthophosphate + N-Carbamoyl-L-aspartate (R01397, EC 2.1.3.2). Catalysed by aspartate carbamoyltransferase catalytic subunit: LBU_1728.
  N-(L-Arginino)succinate => Fumarate. N-(L-Arginino)succinate <=> Fumarate + L-Arginine (R01086, EC 4.3.2.1). Catalysed by argininosuccinate lyase: LBU_0740.

## Compounds on the reference map, across all species
Ammonia; Pyruvate; L-Glutamate; 2-Oxoglutarate; Oxaloacetate; L-Alanine; Succinate; L-Aspartate; L-Glutamine; Fumarate; L-Asparagine; Citrate; Carbamoyl phosphate; Succinate semialdehyde; 4-Aminobutanoate; D-Glucosamine 6-phosphate; D-Aspartate; N-Carbamoyl-L-aspartate; 2-Oxoglutaramate; N-Acetyl-L-aspartate; 2-Oxosuccinamate; 5-Phosphoribosylamine; N-(L-Arginino)succinate; N6-(1,2-Dicarboxyethyl)-AMP; (S)-1-Pyrroline-5-carboxylate; N-Acetylaspartylglutamate; beta-Citryl-L-glutamate; N-Acetylaspartylglutamylglutamate

## Related pathways
  Glycolysis / Gluconeogenesis; Citrate cycle (TCA cycle); Arginine biosynthesis; Purine metabolism; Pyrimidine metabolism; Glycine, serine and threonine metabolism; Monobactam biosynthesis; Lysine biosynthesis; Arginine and proline metabolism; Cyanoamino acid metabolism; D-Amino acid metabolism; Glutathione metabolism; Amino sugar and nucleotide sugar metabolism; Pyruvate metabolism; Glyoxylate and dicarboxylate metabolism; Butanoate metabolism; Nicotinate and nicotinamide metabolism; Pantothenate and CoA biosynthesis; Porphyrin metabolism; Nitrogen metabolism
